A KEGG organism pathway
Organism: Tunicatimonas pelagia (Prokaryotes > Bacteria > Bacteroidota > Tunicatimonas) (part 2 of 3)
Derived from the reference map by orthology, which does not show that the pathway is active here.

## Reaction sequence 16 (genes listed for only part of it)
(2) 2-Dehydro-3-deoxy-D-arabino-heptonate 7-phosphate <=> 3-Dehydroquinate. 2-Dehydro-3-deoxy-D-arabino-heptonate 7-phosphate <=> 3-Dehydroquinate + Orthophosphate (R03083, EC 4.2.3.4). Catalysed by 3-dehydroquinate synthase: aroB (P0M28_09730), P0M28_22695.
(3) 3-Dehydroquinate <=> 3-Dehydroshikimate. 3-Dehydroquinate <=> 3-Dehydroshikimate + H2O (R03084, EC 4.2.1.10). Catalysed by 3-dehydroquinate dehydratase II: aroQ (P0M28_01730).
(4) 3-Dehydroshikimate <=> Shikimate. Reaction R02413. No gene is listed for this step.
(5) Shikimate <=> Shikimate 3-phosphate. ATP + Shikimate <=> ADP + Shikimate 3-phosphate (R02412, EC 2.7.1.71). Catalysed by shikimate kinase: P0M28_22060.
(6) Shikimate 3-phosphate <=> 5-O-(1-Carboxyvinyl)-3-phosphoshikimate. Phosphoenolpyruvate + Shikimate 3-phosphate <=> Orthophosphate + 5-O-(1-Carboxyvinyl)-3-phosphoshikimate (R03460, EC 2.5.1.19). Catalysed by 3-phosphoshikimate 1-carboxyvinyltransferase: P0M28_18540.
(7) 5-O-(1-Carboxyvinyl)-3-phosphoshikimate <=> Chorismate. 5-O-(1-Carboxyvinyl)-3-phosphoshikimate <=> Chorismate + Orthophosphate (R01714, EC 4.2.3.5). Catalysed by chorismate synthase: aroC (P0M28_09435).

## Reaction sequence 17 (genes listed for only part of it)
(1) L-Valine <=> 3-Methyl-2-oxobutanoic acid. Reaction R01214 (P0M28_03235, P0M28_14750), as in step 5 of reaction sequence 1.
(2) 3-Methyl-2-oxobutanoic acid <=> 2-Dehydropantoate. 5,10-Methylenetetrahydrofolate + 3-Methyl-2-oxobutanoic acid + H2O <=> Tetrahydrofolate + 2-Dehydropantoate (R01226, EC 2.1.2.11). Catalysed by 3-methyl-2-oxobutanoate hydroxymethyltransferase: panB (P0M28_26945).
(3) 2-Dehydropantoate <=> (R)-Pantoate. Reaction R02472. No gene is listed for this step.
(4) New starting compound: L-Aspartate <=> beta-Alanine. L-Aspartate <=> beta-Alanine + CO2 (R00489, EC 4.1.1.11). Catalysed by aspartate 1-decarboxylase: P0M28_13280.
(5) (R)-Pantoate + beta-Alanine <=> Pantothenate. ATP + (R)-Pantoate + beta-Alanine <=> AMP + Diphosphate + Pantothenate (R02473, EC 6.3.2.1). Catalysed by pantoate--beta-alanine ligase: panC (P0M28_13275).

## Reaction sequence 18 (genes listed for only part of it)
(1) D-Glucose 1-phosphate <=> ADP-glucose. Reaction R00948. No gene is listed for this step.
(2) ADP-glucose <=> Amylose. ADP-glucose + Amylose <=> ADP + Amylose (R02421, EC 2.4.1.21). Catalysed by starch synthase: P0M28_13270.
(3) Amylose <=> Starch (R02110, EC 2.4.1.18). Catalysed by 1,4-alpha-glucan branching enzyme: glgB (P0M28_29655), P0M28_29675.
(4) Starch <=> Maltodextrin. Reaction R11261. No gene is listed for this step.
(5) Maltodextrin <=> 1-alpha-D-[(1->4)-alpha-D-Glucosyl](n-1)-alpha-D-glucopyranoside (R01824, EC 5.4.99.15). Catalysed by (1->4)-alpha-D-glucan 1-alpha-D-glucosylmutase: treY (P0M28_00540).
(6) 1-alpha-D-[(1->4)-alpha-D-Glucosyl](n-1)-alpha-D-glucopyranoside <=> alpha,alpha-Trehalose. 1-alpha-D-[(1->4)-alpha-D-Glucosyl](n-1)-alpha-D-glucopyranoside + H2O <=> alpha,alpha-Trehalose + Maltodextrin (R11256, EC 3.2.1.141). Catalysed by maltooligosyltrehalose trehalohydrolase: treZ (P0M28_00530).

## Reaction sequence 19 (genes listed for only part of it)
(1) Ammonia <=> L-Glutamine. ATP + L-Glutamate + Ammonia <=> ADP + Orthophosphate + L-Glutamine (R00253, EC 6.3.1.2). Catalysed by glutamine synthetase: P0M28_13345, P0M28_15735.
(2) L-Glutamine <=> Carbamoyl phosphate. 2 ATP + L-Glutamine + HCO3- + H2O <=> 2 ADP + Orthophosphate + L-Glutamate + Carbamoyl phosphate (R00575, EC 6.3.5.5). Catalysed by carbamoyl-phosphate synthase large subunit: carB (P0M28_13070); carbamoyl-phosphate synthase small subunit: carA (P0M28_24920).
(3) Carbamoyl phosphate <=> L-Citrulline. Reaction R01398. No gene is listed for this step.
(4) L-Citrulline <=> N-(L-Arginino)succinate. ATP + L-Citrulline + L-Aspartate <=> AMP + Diphosphate + N-(L-Arginino)succinate (R01954, EC 6.3.4.5). Catalysed by argininosuccinate synthase: P0M28_29165.
(5) N-(L-Arginino)succinate <=> L-Arginine. N-(L-Arginino)succinate <=> Fumarate + L-Arginine (R01086, EC 4.3.2.1). Catalysed by argininosuccinate lyase: argH (P0M28_27580).
(6) L-Arginine <=> CO2 + Ammonia. Reaction R13308. No gene is listed for this step.

## Reaction sequence 20
(1) Chorismate <=> Prephenate (R01715, EC 5.4.99.5). Catalysed by chorismate mutase: P0M28_09735; chorismate mutase / prephenate dehydratase: pheA (P0M28_17470).
(2) Prephenate <=> Phenylpyruvate. Prephenate <=> Phenylpyruvate + H2O + CO2 (R01373, EC 4.2.1.51). Catalysed by chorismate mutase / prephenate dehydratase: pheA.
(3) Phenylpyruvate <=> L-Phenylalanine. L-Phenylalanine + 2-Oxoglutarate <=> Phenylpyruvate + L-Glutamate (R00694, EC 2.6.1.1, 2.6.1.9). Catalysed by aspartate aminotransferase: P0M28_09980; histidinol-phosphate aminotransferase: P0M28_15515, P0M28_28080, hisC.

## Reaction sequence 21
(1) Dimethylallyl diphosphate + Isopentenyl diphosphate <=> Geranyl diphosphate. Dimethylallyl diphosphate + Isopentenyl diphosphate <=> Diphosphate + Geranyl diphosphate (R01658, EC 2.5.1.1). Catalysed by geranylgeranyl diphosphate synthase, type II: P0M28_23535.
(2) Geranyl diphosphate + Isopentenyl diphosphate <=> trans,trans-Farnesyl diphosphate. Geranyl diphosphate + Isopentenyl diphosphate <=> Diphosphate + trans,trans-Farnesyl diphosphate (R02003, EC 2.5.1.10). Catalysed by geranylgeranyl diphosphate synthase, type II: P0M28_23535.
(3) trans,trans-Farnesyl diphosphate + Isopentenyl diphosphate <=> Geranylgeranyl diphosphate. trans,trans-Farnesyl diphosphate + Isopentenyl diphosphate <=> Diphosphate + Geranylgeranyl diphosphate (R02061, EC 2.5.1.29). Catalysed by geranylgeranyl diphosphate synthase, type II: P0M28_23535.

## Reaction sequence 22 (genes listed for only part of it)
(1) Lycopene <=> delta-Carotene. Reaction R06963. No gene is listed for this step.
(2) delta-Carotene <=> alpha-Carotene (R06962, EC 5.5.1.19). Catalysed by lycopene beta-cyclase: P0M28_28145.
(3) alpha-Carotene <=> Zeinoxanthin. alpha-Carotene + 2 Reduced ferredoxin + H+ + Oxygen <=> Zeinoxanthin + 2 Oxidized ferredoxin + H2O (R07530, EC 1.14.15.24). Catalysed by beta-carotene 3-hydroxylase: P0M28_27985.
(4) Zeinoxanthin <=> Lutein. Reaction R07531. No gene is listed for this step.

## Further reactions
* 3-Oxo-OPC8-CoA <=> OPC6-CoA. OPC6-CoA + Acetyl-CoA <=> CoA + 3-Oxo-OPC8-CoA (R07891, EC 2.3.1.16). Catalysed by acetyl-CoA acyltransferase: P0M28_13750.
* 3-Oxo-OPC6-CoA <=> OPC4-CoA. OPC4-CoA + Acetyl-CoA <=> CoA + 3-Oxo-OPC6-CoA (R07895, EC 2.3.1.16). Catalysed by acetyl-CoA acyltransferase: P0M28_13750.
* 3-Oxo-OPC4-CoA <=> (+)-7-Isojasmonic acid CoA. (+)-7-Isojasmonic acid CoA + Acetyl-CoA <=> CoA + 3-Oxo-OPC4-CoA (R07899, EC 2.3.1.16). Catalysed by acetyl-CoA acyltransferase: P0M28_13750.
* 15-cis-Phytoene <=> all-trans-Phytofluene. 15-cis-Phytoene + Acceptor <=> all-trans-Phytofluene + Reduced acceptor (R09692, EC 1.3.99.28, 1.3.99.29, 1.3.99.31). Catalysed by phytoene desaturase: crtI (P0M28_27970).
* all-trans-Phytofluene <=> all-trans-zeta-Carotene. all-trans-Phytofluene + Acceptor <=> all-trans-zeta-Carotene + Reduced acceptor (R04787, EC 1.3.99.28, 1.3.99.29, 1.3.99.31). Catalysed by phytoene desaturase: crtI.
* all-trans-zeta-Carotene <=> all-trans-Neurosporene. all-trans-zeta-Carotene + Reduced acceptor + Oxygen <=> all-trans-Neurosporene + 2 H2O + Acceptor (R04798, EC 1.3.99.26, 1.3.99.28, 1.3.99.31). Catalysed by phytoene desaturase: crtI.
* all-trans-Neurosporene <=> Lycopene. all-trans-Neurosporene + Reduced acceptor + Oxygen <=> Lycopene + Acceptor + 2 H2O (R04800, EC 1.3.99.26, 1.3.99.31). Catalysed by phytoene desaturase: crtI.
* Acetyl-CoA <=> Acetoacetyl-CoA. 2 Acetyl-CoA <=> CoA + Acetoacetyl-CoA (R00238, EC 2.3.1.16, 2.3.1.9). Catalysed by acetyl-CoA C-acetyltransferase: P0M28_10385; acetyl-CoA acyltransferase: P0M28_13750.
* (S)-3-Hydroxy-3-methylglutaryl-CoA <=> (R)-Mevalonate. (R)-Mevalonate + CoA + 2 NADP+ <=> (S)-3-Hydroxy-3-methylglutaryl-CoA + 2 NADPH + 2 H+ (R02082, EC 1.1.1.34). Catalysed by hydroxymethylglutaryl-CoA reductase (NADPH): P0M28_07155.
* 2-Phosphoglycolate <=> Glycolate. 2-Phosphoglycolate + H2O <=> Glycolate + Orthophosphate (R01334, EC 3.1.3.18). Catalysed by phosphoglycolate phosphatase: P0M28_21640.
* Glyoxylate + L-Glutamate <=> 2-Oxoglutarate + Glycine. Glycine + 2-Oxoglutarate <=> Glyoxylate + L-Glutamate (R00372, EC 2.6.1.44). Catalysed by alanine-glyoxylate transaminase / serine-glyoxylate transaminase / serine-pyruvate transaminase: P0M28_26195.
* Glycine <=> L-Serine. 5,10-Methylenetetrahydrofolate + Glycine + H2O <=> Tetrahydrofolate + L-Serine (R00945, EC 2.1.2.1). Catalysed by glycine hydroxymethyltransferase: P0M28_17460.
* L-Serine + Glyoxylate <=> Hydroxypyruvate + Glycine (R00588, EC 2.6.1.45). Catalysed by alanine-glyoxylate transaminase / serine-glyoxylate transaminase / serine-pyruvate transaminase: P0M28_26195.
* Glycine <=> Ammonia. Glycine + Tetrahydrofolate + NAD+ <=> 5,10-Methylenetetrahydrofolate + Ammonia + CO2 + NADH + H+ (R01221, EC 1.4.1.27). Catalysed by glycine cleavage system P protein (glycine dehydrogenase): gcvP (P0M28_28980); dihydrolipoyl dehydrogenase: lpdA (P0M28_12525), lpdA (P0M28_13815); glycine cleavage system T protein (aminomethyltransferase): gcvT (P0M28_12375); glycine cleavage system H protein: gcvH (P0M28_17605).
* 2-Methoxy-6-all-trans-polyprenyl-1,4-benzoquinol <=> 5-Methoxy-2-methyl-3-(all-trans-polyprenyl)benzene-1,4-diol. S-Adenosyl-L-methionine + 2-Methoxy-6-all-trans-polyprenyl-1,4-benzoquinol <=> S-Adenosyl-L-homocysteine + 5-Methoxy-2-methyl-3-(all-trans-polyprenyl)benzene-1,4-diol (R09737, EC 2.1.1.201). Catalysed by demethylmenaquinone methyltransferase / 2-methoxy-6-polyprenyl-1,4-benzoquinol methylase: ubiE.
* D-Fructose 6-phosphate <=> D-Mannose 6-phosphate. D-Mannose 6-phosphate <=> D-Fructose 6-phosphate (R00772, EC 5.3.1.8). Catalysed by mannose-6-phosphate isomerase: P0M28_08170, P0M28_11430.
* D-Mannose 6-phosphate <=> D-Mannose 1-phosphate (R01818, EC 5.4.2.8). Catalysed by phosphomannomutase: glmM (P0M28_12605).
* D-Mannose 1-phosphate <=> GDP-mannose. GTP + D-Mannose 1-phosphate <=> Diphosphate + GDP-mannose (R00885, EC 2.7.7.13). Catalysed by mannose-1-phosphate guanylyltransferase: P0M28_02690, P0M28_12955.
* Anthraniloyl-CoA <=> 2-Methylquinolin-4-ol. Anthraniloyl-CoA + 2 Malonyl-CoA <=> 2-Methylquinolin-4-ol + 3 CO2 + 3 CoA (R12049, EC 2.3.1.-). Catalysed by acyl carrier protein: P0M28_01780, P0M28_25195.
* Indoleglycerol phosphate <=> Indole. Indoleglycerol phosphate <=> Indole + D-Glyceraldehyde 3-phosphate (R02340, EC 4.2.1.20). Catalysed by tryptophan synthase alpha chain: trpA; tryptophan synthase beta chain: trpB; tryptophan synthase beta chain: P0M28_06080.
* L-Methionine <=> S-Adenosyl-L-methionine. Orthophosphate + Diphosphate + S-Adenosyl-L-methionine <=> ATP + L-Methionine + H2O (R00177, EC 2.5.1.6). Catalysed by S-adenosylmethionine synthetase: metK (P0M28_06195).
* L-Serine <=> O-Acetyl-L-serine. L-Serine + Acetyl-CoA <=> O-Acetyl-L-serine + CoA (R00586, EC 2.3.1.30). Catalysed by serine O-acetyltransferase: P0M28_09690.
* L-Arogenate <=> L-Phenylalanine. L-Arogenate <=> L-Phenylalanine + H2O + CO2 (R00691, EC 4.2.1.51). Catalysed by chorismate mutase / prephenate dehydratase: pheA.
* L-Histidine => Hercynine. L-Histidine + 3 S-Adenosyl-L-methionine + H+ <=> Hercynine + 3 S-Adenosyl-L-homocysteine (R01169, EC 2.1.1.44). Catalysed by L-histidine Nalpha-methyltransferase: P0M28_16285.
* trans,trans-Farnesyl diphosphate <=> di-trans,poly-cis-Undecaprenyl diphosphate. trans,trans-Farnesyl diphosphate + 8 Isopentenyl diphosphate <=> di-trans,poly-cis-Undecaprenyl diphosphate + 8 Diphosphate (R06447, EC 2.5.1.31). Catalysed by undecaprenyl diphosphate synthase: P0M28_07420.
* trans,trans-Farnesyl diphosphate <=> all-trans-Octaprenyl diphosphate. trans,trans-Farnesyl diphosphate + 5 Isopentenyl diphosphate <=> all-trans-Octaprenyl diphosphate + 5 Diphosphate (R09248, EC 2.5.1.90). Catalysed by octaprenyl-diphosphate synthase: P0M28_15350.
* S-Farnesyl protein <=> Protein C-terminal S-farnesyl-L-cysteine. S-Farnesyl protein + H2O <=> Protein C-terminal S-farnesyl-L-cysteine + Peptide (R09845, EC 3.4.24.84). Catalysed by STE24 endopeptidase: P0M28_20450.
* Acyl-carrier protein + Malonyl-CoA <=> Malonyl-[acyl-carrier protein]. Malonyl-CoA + Acyl-carrier protein <=> CoA + Malonyl-[acyl-carrier protein] (R01626, EC 2.3.1.39). Catalysed by [acyl-carrier-protein] S-malonyltransferase: fabD (P0M28_02325).
* Acetyl-CoA <=> Malonyl-CoA. ATP + Acetyl-CoA + HCO3- <=> ADP + Orthophosphate + Malonyl-CoA (R00742, EC 6.4.1.2). Catalysed by acetyl-CoA carboxylase, biotin carboxylase subunit: accC (P0M28_15200); acetyl-CoA carboxylase carboxyl transferase subunit alpha: P0M28_23755; acetyl-CoA carboxylase carboxyl transferase subunit beta: accD (P0M28_17885); acetyl-CoA carboxylase biotin carboxyl carrier protein: accB (P0M28_15185); acetyl-CoA/propionyl-CoA/long-chain acyl-CoA carboxylase, biotin carboxylase, biotin carboxyl carrier protein: P0M28_23505.
* Acetate <=> Acetyl-CoA. ATP + Acetate + CoA <=> AMP + Diphosphate + Acetyl-CoA (R00235, EC 6.2.1.1). Catalysed by acetyl-CoA synthetase: P0M28_06880, acs (P0M28_28765).
* Propanoyl-CoA + Acetyl-CoA <=> 2-Methylacetoacetyl-CoA. Propanoyl-CoA + Acetyl-CoA <=> CoA + 2-Methylacetoacetyl-CoA (R00927, EC 2.3.1.16). Catalysed by acetyl-CoA acyltransferase: P0M28_13750.
* cis-beta-D-Glucosyl-2-hydroxycinnamate <=> cis-2-Hydroxycinnamate. cis-beta-D-Glucosyl-2-hydroxycinnamate + H2O <=> cis-2-Hydroxycinnamate + D-Glucose (R04998, EC 3.2.1.21). Catalysed by beta-glucosidase: bglX (P0M28_01680), bglX (P0M28_04390); beta-glucosidase: P0M28_26705.
* Acetaldehyde <=> Acetate. Acetaldehyde + NADP+ + H2O <=> Acetate + NADPH + H+ (R00711, EC 1.2.1.-). Catalysed by aldehyde dehydrogenase: P0M28_15125.
* Malonyl-CoA <=> Dodecanoyl-[acyl-carrier protein]. Malonyl-CoA + Acetyl-CoA <=> Dodecanoyl-[acyl-carrier protein] (R11671). Catalysed by 3-oxoacyl-[acyl-carrier protein] reductase: fabG (P0M28_04905), P0M28_05070, P0M28_06410, P0M28_14445, P0M28_25030, P0M28_25205; enoyl-[acyl-carrier protein] reductase I: P0M28_09190; [acyl-carrier-protein] S-malonyltransferase: fabD.
* L-Aspartate <=> Oxaloacetate. L-Aspartate + 2-Oxoglutarate <=> Oxaloacetate + L-Glutamate (R00355, EC 2.6.1.1). Catalysed by aspartate aminotransferase: P0M28_09980.
* Oxaloacetate <=> Phosphoenolpyruvate. ATP + Oxaloacetate <=> ADP + Phosphoenolpyruvate + CO2 (R00341, EC 4.1.1.49). Catalysed by phosphoenolpyruvate carboxykinase (ATP): pckA (P0M28_03295), pckA (P0M28_28860).
* Pyruvate <=> Phosphoenolpyruvate. ATP + Pyruvate <=> ADP + Phosphoenolpyruvate (R00200, EC 2.7.1.40). Catalysed by pyruvate kinase: pyk (P0M28_01770).
* Pyruvate <=> Acetyl-CoA. Pyruvate + CoA + NAD+ <=> Acetyl-CoA + CO2 + NADH + H+ (R00209, EC 1.2.1.104). Catalysed by pyruvate dehydrogenase E1 component subunit alpha: pdhA (P0M28_24255); pyruvate dehydrogenase E1 component subunit beta: P0M28_03540; dihydrolipoyl dehydrogenase: lpdA; pyruvate dehydrogenase E2 component (dihydrolipoyllysine-residue acetyltransferase): P0M28_01930.
* Sinapyl alcohol <=> Syringyl lignin (R03919, EC 1.11.1.21). Catalysed by catalase-peroxidase: katG (P0M28_16720).
* L-Tyrosine <=> 3-(4-Hydroxyphenyl)pyruvate. L-Tyrosine + 2-Oxoglutarate <=> 3-(4-Hydroxyphenyl)pyruvate + L-Glutamate (R00734, EC 2.6.1.1, 2.6.1.9). Catalysed by aspartate aminotransferase: P0M28_09980; histidinol-phosphate aminotransferase: P0M28_15515, P0M28_28080, hisC.
* Coniferyl alcohol <=> Guaiacyl lignin (R02596, EC 1.11.1.21). Catalysed by catalase-peroxidase: katG.
* 4-Coumaryl alcohol <=> p-Hydroxyphenyl lignin (R04007, EC 1.11.1.21). Catalysed by catalase-peroxidase: katG.
* all-trans-Neurosporene <=> beta-Zeacarotene (R04801, EC 5.5.1.19). Catalysed by lycopene beta-cyclase: P0M28_28145.
* Dimethylallyl diphosphate <=> tRNA containing 6-isopentenyladenosine. Dimethylallyl diphosphate + tRNA adenine <=> Diphosphate + tRNA containing 6-isopentenyladenosine (R01122, EC 2.5.1.75). Catalysed by tRNA dimethylallyltransferase: miaA (P0M28_03140).
* Dimethylallyl diphosphate <=> 1-Hydroxy-2-methyl-2-butenyl 4-diphosphate. Dimethylallyl diphosphate + 2 Oxidized ferredoxin + H2O <=> 1-Hydroxy-2-methyl-2-butenyl 4-diphosphate + 2 Reduced ferredoxin + 2 H+ (R08210, EC 1.17.7.4). Catalysed by 4-hydroxy-3-methylbut-2-en-1-yl diphosphate reductase: P0M28_25915, P0M28_27960.
* L-Valine <=> 3-Methyl-2-oxobutanoic acid. L-Valine + H2O + NAD+ <=> 3-Methyl-2-oxobutanoic acid + Ammonia + NADH + H+ (R01434, EC 1.4.1.9). Catalysed by leucine dehydrogenase: P0M28_11365.
* L-Isoleucine <=> (S)-3-Methyl-2-oxopentanoic acid. L-Isoleucine + NAD+ + H2O <=> (S)-3-Methyl-2-oxopentanoic acid + Ammonia + NADH + H+ (R02196, EC 1.4.1.9). Catalysed by leucine dehydrogenase: P0M28_11365.
* 2-Oxoglutarate <=> Succinyl-CoA. 2-Oxoglutarate + CoA + NAD+ <=> Succinyl-CoA + CO2 + NADH + H+ (R08549, EC 1.2.1.105). Catalysed by 2-oxoglutarate dehydrogenase E1 component: P0M28_13790; dihydrolipoyl dehydrogenase: lpdA; 2-oxoglutarate dehydrogenase E2 component (dihydrolipoamide succinyltransferase): odhB (P0M28_13795), P0M28_25860.
* L-Glutamate <=> 2-Oxoglutarate. 2 L-Glutamate + NADP+ <=> L-Glutamine + 2-Oxoglutarate + NADPH + H+ (R00114, EC 1.4.1.13). Catalysed by glutamate synthase (NADPH) large chain: gltB (P0M28_19010); glutamate synthase (NADPH) small chain: P0M28_19015.
* L-Glutamate <=> L-Glutamyl 5-phosphate. ATP + L-Glutamate <=> ADP + L-Glutamyl 5-phosphate (R00239, EC 2.7.2.11). Catalysed by glutamate 5-kinase: proB (P0M28_17865).
* N-Acetyl-L-glutamate <=> N-Acetyl-L-glutamate 5-phosphate. ATP + N-Acetyl-L-glutamate <=> ADP + N-Acetyl-L-glutamate 5-phosphate (R02649, EC 2.7.2.8). Catalysed by acetylglutamate kinase: argB (P0M28_27570).
* Links L-2,4-Diaminobutanoate and 1,3-Diaminopropane. L-2,4-Diaminobutanoate <=> 1,3-Diaminopropane + CO2 (R07650, EC 4.1.1.86). Catalysed by L-2,4-diaminobutyrate decarboxylase: P0M28_19820.
* Uroporphyrinogen I <=> Coproporphyrinogen I. Uroporphyrinogen I <=> Coproporphyrinogen I + 4 CO2 (R04972, EC 4.1.1.37). Catalysed by uroporphyrinogen decarboxylase: hemE.
* Protoporphyrin <=> Magnesium protoporphyrin. ATP + Protoporphyrin + Magnesium cation + H2O <=> ADP + Orthophosphate + Magnesium protoporphyrin + 2 H+ (R03877, EC 6.6.1.1). Catalysed by magnesium chelatase subunit I: P0M28_09710.
* Heme <=> Heme O. Heme + H2O + trans,trans-Farnesyl diphosphate <=> Heme O + Diphosphate (R07411, EC 2.5.1.141). Catalysed by heme o synthase: cyoE (P0M28_05345).
* Heme O <=> Heme A. Heme O + H2O + 2 Acceptor <=> Heme A + 2 Reduced acceptor (R07412, EC 1.17.99.9). Catalysed by heme a synthase: P0M28_05350.
* 3-Phospho-D-glycerate <=> 3-Phospho-D-glyceroyl phosphate. ATP + 3-Phospho-D-glycerate <=> ADP + 3-Phospho-D-glyceroyl phosphate (R01512, EC 2.7.2.3). Catalysed by phosphoglycerate kinase: P0M28_02305.
* 3-Phospho-D-glycerate <=> 3-Phosphonooxypyruvate. 3-Phospho-D-glycerate + NAD+ <=> 3-Phosphonooxypyruvate + NADH + H+ (R01513, EC 1.1.1.95). Catalysed by D-3-phosphoglycerate dehydrogenase / 2-oxoglutarate reductase: P0M28_05775, serA (P0M28_18300).
* L-Serine <=> Pyruvate. L-Serine <=> Pyruvate + Ammonia (R00220, EC 4.3.1.17, 4.3.1.19). Catalysed by L-serine dehydratase: P0M28_29890; threonine dehydratase: ilvA (P0M28_02415).
* L-Serine <=> L-Cysteine. L-Serine + Hydrogen sulfide <=> L-Cysteine + H2O (R00891, EC 4.2.1.22). Catalysed by cystathionine beta-synthase: P0M28_22405.
* L-Serine <=> L-Cystathionine. L-Serine + L-Homocysteine <=> L-Cystathionine + H2O (R01290, EC 4.2.1.22). Catalysed by cystathionine beta-synthase: P0M28_22405.
* L-Cystathionine <=> L-Cysteine. L-Cystathionine + H2O <=> L-Cysteine + Ammonia + 2-Oxobutanoate (R01001, EC 4.4.1.1). Catalysed by cystathionine gamma-lyase / homocysteine desulfhydrase: P0M28_21480.
* L-Cystathionine <=> L-Homocysteine. L-Cystathionine + H2O <=> L-Homocysteine + Ammonia + Pyruvate (R01286, EC 4.4.1.13). Catalysed by cysteine-S-conjugate beta-lyase: P0M28_15565.
* L-Homocysteine <=> L-Methionine. 5-Methyltetrahydrofolate + L-Homocysteine <=> Tetrahydrofolate + L-Methionine (R00946, EC 2.1.1.13). Catalysed by 5-methyltetrahydrofolate--homocysteine methyltransferase: metH (P0M28_08970).
* 2-(2'-Methylthio)ethylmalic acid <=> 3-(2'-Methylthio)ethylmalic acid (R08620, EC 4.2.1.170). Catalysed by 3-isopropylmalate/(R)-2-methylmalate dehydratase large subunit: leuC.
* 2-Oxo-5-methylthiopentanoic acid <=> Homomethionine. 2-Oxo-5-methylthiopentanoic acid + L-Amino acid <=> Homomethionine + 2-Oxo acid (R08622, EC 2.6.1.-). Catalysed by branched-chain amino acid aminotransferase: P0M28_03235, P0M28_14750.
* L-Homocysteine <=> L-Methionine. 5-Methyltetrahydropteroyltri-L-glutamate + L-Homocysteine <=> Tetrahydropteroyltri-L-glutamate + L-Methionine (R04405, EC 2.1.1.14). Catalysed by 5-methyltetrahydropteroyltriglutamate--homocysteine methyltransferase: metE (P0M28_22925).
* D-Glycerate <=> 2-Phospho-D-glycerate. D-Glycerate + ATP <=> 2-Phospho-D-glycerate + ADP (R08572, EC 2.7.1.165). Catalysed by glycerate 2-kinase: P0M28_06495.
* 2-Phospho-D-glycerate <=> Phosphoenolpyruvate. 2-Phospho-D-glycerate <=> Phosphoenolpyruvate + H2O (R00658, EC 4.2.1.11). Catalysed by enolase 1/2/3: eno (P0M28_24925).
* 2-Phospho-D-glycerate <=> 3-Phospho-D-glycerate (R01518, EC 5.4.2.12). Catalysed by 2,3-bisphosphoglycerate-independent phosphoglycerate mutase: gpmI (P0M28_15285).
* Ammonia <=> L-Glutamine. L-Glutamine + H2O <=> L-Glutamate + Ammonia (R00256, EC 3.5.1.2, 6.3.5.5). Catalysed by carbamoyl-phosphate synthase large subunit: carB; carbamoyl-phosphate synthase small subunit: carA; phosphoribosylformylglycinamidine synthase subunit PurQ / glutaminase: purQ (P0M28_27115).
* L-Proline <=> (S)-1-Pyrroline-5-carboxylate. L-Proline + NAD+ <=> (S)-1-Pyrroline-5-carboxylate + NADH + H+ (R01248, EC 1.5.1.2). Catalysed by pyrroline-5-carboxylate reductase: proC (P0M28_27555).
* L-Proline <=> (S)-1-Pyrroline-5-carboxylate. L-Proline + NADP+ <=> (S)-1-Pyrroline-5-carboxylate + NADPH + H+ (R01251, EC 1.5.1.2). Catalysed by pyrroline-5-carboxylate reductase: proC.
* L-Proline <=> (S)-1-Pyrroline-5-carboxylate. L-Proline + Quinone <=> (S)-1-Pyrroline-5-carboxylate + Hydroquinone (R01253, EC 1.5.5.2). Catalysed by proline dehydrogenase: P0M28_09740.
* ATP + Glycerol <=> ADP + sn-Glycerol 3-phosphate (R00847, EC 2.7.1.30). Catalysed by glycerol kinase: glpK (P0M28_27735).
* CDP-diacylglycerol <=> Phosphatidylserine. CDP-diacylglycerol + L-Serine <=> CMP + Phosphatidylserine (R01800, EC 2.7.8.8). Catalysed by CDP-diacylglycerol---serine O-phosphatidyltransferase: pssA (P0M28_03185).
* Phosphatidylserine <=> Phosphatidylethanolamine. Phosphatidylserine <=> Phosphatidylethanolamine + CO2 (R02055, EC 4.1.1.65). Catalysed by phosphatidylserine decarboxylase: P0M28_21065.
* Phosphatidate <=> CDP-diacylglycerol. CTP + Phosphatidate <=> Diphosphate + CDP-diacylglycerol (R01799, EC 2.7.7.41). Catalysed by phosphatidate cytidylyltransferase: P0M28_21075.
* Phosphatidate <=> 1-Acyl-sn-glycerol 3-phosphate. Phosphatidate + CoA <=> 1-Acyl-sn-glycerol 3-phosphate + Acyl-CoA (R02241, EC 2.3.1.51). Catalysed by 1-acyl-sn-glycerol-3-phosphate acyltransferase: P0M28_29245.
* Phosphatidylcholine <=> (9Z,12Z,15Z)-Octadecatrienoic acid. Phosphatidylcholine + H2O <=> 1-Acyl-sn-glycero-3-phosphocholine + (9Z,12Z,15Z)-Octadecatrienoic acid (R07859, EC 3.1.1.4). Catalysed by phospholipase A1/A2: P0M28_26540.
* Phosphatidylcholine <=> (9Z,12Z,15Z)-Octadecatrienoic acid. Phosphatidylcholine + H2O <=> 2-Acyl-sn-glycero-3-phosphocholine + (9Z,12Z,15Z)-Octadecatrienoic acid (R07860, EC 3.1.1.32). Catalysed by phospholipase A1/A2: P0M28_26540.
* ADP <=> ATP. ATP + NDP <=> ADP + Nucleoside triphosphate (R00331, EC 2.7.4.6). Catalysed by nucleoside-diphosphate kinase: P0M28_13025.
* L-Glutamate 5-semialdehyde <=> L-Glutamyl 5-phosphate. L-Glutamate 5-semialdehyde + Orthophosphate + NADP+ <=> L-Glutamyl 5-phosphate + NADPH + H+ (R03313, EC 1.2.1.41). Catalysed by glutamate-5-semialdehyde dehydrogenase: P0M28_03355.
* N-Acetyl-L-glutamate 5-semialdehyde <=> N-Acetyl-L-glutamate 5-phosphate. N-Acetyl-L-glutamate 5-semialdehyde + Orthophosphate + NADP+ <=> N-Acetyl-L-glutamate 5-phosphate + NADPH + H+ (R03443, EC 1.2.1.38). Catalysed by N-acetyl-gamma-glutamyl-phosphate reductase: argC (P0M28_29160).
* S-Adenosylmethioninamine + Putrescine <=> Spermidine. S-Adenosylmethioninamine + Putrescine <=> 5'-Methylthioadenosine + Spermidine (R01920, EC 2.5.1.16). Catalysed by spermidine synthase: P0M28_15705.
* sn-Glycerol 3-phosphate <=> Glycerone phosphate. sn-Glycerol 3-phosphate + NAD+ <=> Glycerone phosphate + NADH + H+ (R00842, EC 1.1.1.94). Catalysed by glycerol-3-phosphate dehydrogenase (NAD(P)+): P0M28_20460.
* sn-Glycerol 3-phosphate <=> Glycerone phosphate. sn-Glycerol 3-phosphate + NADP+ <=> Glycerone phosphate + NADPH + H+ (R00844, EC 1.1.1.94). Catalysed by glycerol-3-phosphate dehydrogenase (NAD(P)+): P0M28_20460.

Name of this pathway: Biosynthesis of secondary metabolites - Tunicatimonas pelagia
KEGG pathway tpel01110
